KBase model GCF_000202835.1: Pantothenate and CoA biosynthesis
Organism: Acidiphilium multivorum AIU301
11 reactions and 12 genes.
The model file names no subsystems; reactions are grouped by the subsystem or pathway that their identifiers have in BiGG, VMH, KEGG or MetaCyc, so a group may be only a fragment of its pathway.

1. CoA:apo-[acyl-carrier-protein] pantetheinephosphotransferase (rxn06023_c0), EC 2.7.8.-, 2.7.8.7
   CoA + apo-ACP ⇌ Adenosine 3-5-bisphosphate + ACP  (cytosol)
   Genes: ACMV_RS02985
   KEGG R01625

2. ATP:pantothenate 4'-phosphotransferase (rxn12510_c0), EC 2.7.1.33
   ATP + PAN ⇌ ADP + H+ + 4-phosphopantothenate  (cytosol)
   Genes: ACMV_RS04715
   KEGG R03018

3. (R)-4'-Phosphopantothenate:L-cysteine ligase (rxn09177_c0), EC 6.3.2.5
   CTP + L-Cysteine + 4-phosphopantothenate → PPi + CMP + 2 H+ + (R)-4'-Phosphopantothenoyl-L-cysteine  (cytosol)
   Genes: ACMV_RS08845
   KEGG R04231

4. N-[(R)-4'-Phosphopantothenoyl]-L-cysteine carboxy-lyase (rxn02341_c0), EC 4.1.1.36
   H+ + (R)-4'-Phosphopantothenoyl-L-cysteine → CO2 + Phosphopantetheine  (cytosol)
   Genes: ACMV_RS08845
   KEGG R03269

5. ATP:pantetheine-4'-phosphate adenylyltransferase (rxn02175_c0), EC 2.7.7.3
   ATP + Phosphopantetheine ⇌ PPi + Dephospho-CoA  (cytosol)
   Genes: ACMV_RS03590
   KEGG R03035

6. ATP:dephospho-CoA 3'-phosphotransferase (rxn00100_c0), EC 2.7.1.24
   ATP + Dephospho-CoA → ADP + CoA + H+  (cytosol)
   Genes: ACMV_RS15360
   KEGG R00130

7. (R)-4'-Phosphopantothenate:L-cysteine ligase (rxn12512_c0), EC 6.3.2.5, 6.3.2.51
   ATP + L-Cysteine + 4-phosphopantothenate → PPi + AMP + 2 H+ + (R)-4'-Phosphopantothenoyl-L-cysteine  (cytosol)
   Genes: ACMV_RS08845
   KEGG R04230

8. (R)-Pantoate:NADP+ 2-oxidoreductase (rxn01790_c0), EC 1.1.1.169
   NADP + Pantoate ⇌ NADPH + H+ + 2-Dehydropantoate  (cytosol)
   Genes: ACMV_RS14325 or (ACMV_RS01040 and ACMV_RS13815)
   KEGG R02472

9. 5,10-Methylenetetrahydrofolate:3-methyl-2-oxobutanoate hydroxymethyltransferase (rxn00912_c0), EC 2.1.2.11
   H2O + 3-Methyl-2-oxobutanoate + 5-10-Methylenetetrahydrofolate ⇌ Tetrahydrofolate + 2-Dehydropantoate  (cytosol)
   Genes: ACMV_RS05955
   KEGG R01226

10. 2,3-Dihydroxy-3-methylbutanoate:NADP+ oxidoreductase (isomerizing) (rxn02186_c0), EC 1.1.1.86
   NADPH + H+ + ALCTT ⇌ NADP + 2,3-Dihydroxy-isovalerate  (cytosol)
   Genes: ACMV_RS14325
   KEGG R03051

11. 2,3-Dihydroxy-3-methylbutanoate hydro-lyase (rxn00898_c0), EC 4.2.1.9
   2,3-Dihydroxy-isovalerate → H2O + 3-Methyl-2-oxobutanoate  (cytosol)
   Genes: ACMV_RS13855 and ACMV_RS12240 and ACMV_RS04175
   KEGG R01209